Cardiolipin Biosynthesis CL(16:0/20:3(11Z,14Z,17Z)/18:0/20:3(11Z,14Z,17Z)) (SMP0207233)

Organism: Homo sapiens
Category: Metabolite Pathway / Metabolic

Summary:
Cardiolipin (CL) is an important component of the inner mitochondrial membrane where it constitutes about 20% of the total lipid composition. It is essential for the optimal function of numerous enzymes that are involved in mitochondrial energy metabolism (Wikipedia). Cardiolipin biosynthesis occurs mainly in the mitochondria, but there also exists an alternative synthesis route for CDP-diacylglycerol that takes place in the endoplasmic reticulum. This second route may supplement this pathway. All membrane-localized enzymes are coloured dark green in the image. First, dihydroxyacetone phosphate (or glycerone phosphate) from glycolysis is used by the cytosolic enzyme glycerol-3-phosphate dehydrogenase [NAD(+)] to synthesize sn-glycerol 3-phosphate. Second, the mitochondrial outer membrane enzyme glycerol-3-phosphate acyltransferase esterifies an acyl-group to the sn-1 position of sn-glycerol 3-phosphate to form 1-acyl-sn-glycerol 3-phosphate (lysophosphatidic acid or LPA). Third, the enzyme 1-acyl-sn-glycerol-3-phosphate acyltransferase converts LPA into phosphatidic acid (PA or 1,2-diacyl-sn-glycerol 3-phosphate) by esterifying an acyl-group to the sn-2 position of the glycerol backbone. PA is then transferred to the inner mitochondrial membrane to continue cardiolipin synthesis. Fourth, magnesium-dependent phosphatidate cytidylyltransferase catalyzes the conversion of PA into CDP-diacylglycerol. Fifth, CDP-diacylglycerol--glycerol-3-phosphate 3-phosphatidyltransferase synthesizes phosphatidylglycerophosphate (PGP). Sixth, phosphatidylglycerophosphatase and protein-tyrosine phosphatase dephosphorylates PGP to form phosphatidylglycerol (PG). Last, cardiolipin synthase catalyzes the synthesis of cardiolipin by transferring a phosphatidyl group from a second CDP-diacylglycerol to PG. It requires a divalent metal cation cofactor.

Proteins:
Glycerol-3-phosphate dehydrogenase [NAD(+)], cytoplasmic (GPD1, P21695); 1-Acyl-sn-glycerol-3-phosphate acyltransferase epsilon (AGPAT5, Q9NUQ2); Phosphatidate cytidylyltransferase 2 (CDS2, O95674); CDP-diacylglycerol--glycerol-3-phosphate 3-phosphatidyltransferase, mitochondrial (PGS1, Q32NB8); Phosphatidylglycerophosphatase and protein-tyrosine phosphatase 1 (PTPMT1, Q8WUK0); Cardiolipin synthase (CRLS1, Q9UJA2); Glycerol-3-phosphate acyltransferase

Genes in the diagram:
GPAM

Metabolites:
Coenzyme A; Cytidine monophosphate; Cytidine triphosphate; Dihydroxyacetone phosphate; Eicosatrienoyl-CoA; Glycerol 3-phosphate; Hydrogen Ion; LysoPA(16:0/0:0); NAD; NADH; PG(16:0/16:0); Phosphate; Pyrophosphate; Water

Reactions among these elements:
1. Dihydroxyacetone phosphate + NADH => Glycerol 3-phosphate + NAD; enzyme: Glycerol-3-phosphate dehydrogenase [NAD(+)], cytoplasmic (GPD1)

References:
PMID 16678169, PMID 21173190, PMID 22409430, PMID 16460752, PMID 24549054, PMID 7772607, PMID 14702039, PMID 17974005